Pathway: Ubiquinone and other terpenoid-quinone biosynthesis - Mycobacterium leprae Br4923
KEGG pathway mlb00130
Organism: Mycobacterium leprae Br4923 (Prokaryotes > Bacteria > Actinomycetota > Mycobacterium)
Projected from a reference pathway through KEGG orthologs, so not all of it need apply to this organism.
Only part of this genome's gene assignments is listed here.
Class: Metabolism > Metabolism of cofactors and vitamins

Ubiquinone (UQ), also called coenzyme Q, and plastoquinone (PQ) are electron carriers in oxidative phosphorylation and photosynthesis, respectively. The quinoid nucleus of ubiquinone is derived from the shikimate pathway; 4-hydroxybenzoate is directly formed from chorismate in bacteria, while it can be formed from either chorismate or tyrosine in yeast. The following biosynthesis of terpenoid moiety involves reactions of prenylation, decarboxylation, and three hydroxylations alternating with three methylations. The order of these reactions are somewhat different between bacteria and yeast. Phylloquinone (vitamin K1), menaquinone (vitamin K2), and tocopherol (vitamin E) are fat-soluble vitamins. Phylloquinone is a compound present in all photosynthetic plants serving as a cofactor for photosystem I-mediated electron transport. Menaquinone is an obligatory component of the electron-transfer pathway in bacteria.

## Menaquinone biosynthesis, chorismate (+ polyprenyl-PP) => menaquinol (module M00116, partly present)
(1) Chorismate <=> Isochorismate (R01717, EC 5.4.4.2). Catalysed by isochorismate synthase: entC (MLBr00808).
(2) Isochorismate => 2-Succinyl-5-enolpyruvyl-6-hydroxy-3-cyclohexene-1-carboxylate. Isochorismate + 2-Oxoglutarate <=> 2-Succinyl-5-enolpyruvyl-6-hydroxy-3-cyclohexene-1-carboxylate + CO2 (R08165, EC 2.2.1.9). Catalysed by 2-succinyl-5-enolpyruvyl-6-hydroxy-3-cyclohexene-1-carboxylate synthase: menD (MLBr02270).
(3) 2-Succinyl-5-enolpyruvyl-6-hydroxy-3-cyclohexene-1-carboxylate => (1R,6R)-6-Hydroxy-2-succinylcyclohexa-2,4-diene-1-carboxylate. Reaction R08166.
(4) (1R,6R)-6-Hydroxy-2-succinylcyclohexa-2,4-diene-1-carboxylate => 2-Succinylbenzoate. 2-Succinylbenzoate + H2O <=> (1R,6R)-6-Hydroxy-2-succinylcyclohexa-2,4-diene-1-carboxylate (R04031, EC 4.2.1.113). Catalysed by o-succinylbenzoate synthase: MLBr02268.
(5) 2-Succinylbenzoate => 2-Succinylbenzoyl-CoA. ATP + 2-Succinylbenzoate + CoA <=> AMP + Diphosphate + 2-Succinylbenzoyl-CoA (R04030, EC 6.2.1.26). Catalysed by o-succinylbenzoate---CoA ligase: menE (MLBr02257).
(6) 2-Succinylbenzoyl-CoA <=> 1,4-Dihydroxy-2-naphthoyl-CoA. 2-Succinylbenzoyl-CoA <=> 1,4-Dihydroxy-2-naphthoyl-CoA + H2O (R07263, EC 4.1.3.36). Catalysed by naphthoate synthase: menB (MLBr02263).
(7) 1,4-Dihydroxy-2-naphthoyl-CoA => 1,4-Dihydroxy-2-naphthoate. Reaction R07262.
(8) 1,4-Dihydroxy-2-naphthoate + all-trans-Polyprenyl diphosphate => Demethylmenaquinol. all-trans-Polyprenyl diphosphate + 1,4-Dihydroxy-2-naphthoate <=> Demethylmenaquinol + Diphosphate + CO2 (R10757, EC 2.5.1.74). Catalysed by 1,4-dihydroxy-2-naphthoate polyprenyltransferase: MLBr02406.
(9) Demethylmenaquinol => Menaquinol. Demethylmenaquinol + S-Adenosyl-L-methionine <=> Menaquinol + S-Adenosyl-L-homocysteine (R09736, EC 2.1.1.163). Catalysed by demethylmenaquinone methyltransferase / 2-methoxy-6-polyprenyl-1,4-benzoquinol methylase: MLBr02273.

## Further reactions
* 2-Methoxy-6-all-trans-polyprenyl-1,4-benzoquinol => 5-Methoxy-2-methyl-3-(all-trans-polyprenyl)benzene-1,4-diol. S-Adenosyl-L-methionine + 2-Methoxy-6-all-trans-polyprenyl-1,4-benzoquinol <=> S-Adenosyl-L-homocysteine + 5-Methoxy-2-methyl-3-(all-trans-polyprenyl)benzene-1,4-diol (R09737, EC 2.1.1.201). Catalysed by demethylmenaquinone methyltransferase / 2-methoxy-6-polyprenyl-1,4-benzoquinol methylase: MLBr02273.
* Chorismate <=> 4-Hydroxybenzoate. 4-Hydroxybenzoate + Pyruvate <=> Chorismate (R01302, EC 4.1.3.40). Catalysed by chorismate lyase: MLBr00133.
* 2-Polyprenyl-6-methoxy-1,4-benzoquinone + S-Adenosyl-L-methionine <=> 2-Polyprenyl-3-methyl-6-methoxy-1,4-benzoquinone + S-Adenosyl-L-homocysteine (R08774). Catalysed by demethylmenaquinone methyltransferase / 2-methoxy-6-polyprenyl-1,4-benzoquinol methylase: MLBr02273.
